A KEGG organism pathway
Organism: Vibrio cholerae O1 IEC224 (Prokaryotes > Bacteria > other Gammaproteobacteria > Vibrio)
Genes are placed on KEGG's reference pathway by orthology. The organism may not use every step.

[Reactions]
  L-Asparagine => L-Aspartate. L-Asparagine + H2O <=> L-Aspartate + Ammonia (R00485, EC 3.5.1.1). Catalysed by L-asparaginase: ansA (O3Y_09635); L-asparaginase / beta-aspartyl-peptidase: O3Y_12465.
  3-Cyano-L-alanine => gamma-Glutamyl-beta-cyanoalanine. 3-Cyano-L-alanine + L-Glutamate <=> gamma-Glutamyl-beta-cyanoalanine + H2O (R03970, EC 2.3.2.2). Catalysed by gamma-glutamyltranspeptidase / glutathione hydrolase: O3Y_00885.
  3-Aminopropiononitrile => gamma-Glutamyl-beta-aminopropiononitrile. 3-Aminopropiononitrile + L-Glutamate <=> gamma-Glutamyl-beta-aminopropiononitrile + H2O (R03971, EC 2.3.2.2). Catalysed by gamma-glutamyltranspeptidase / glutathione hydrolase: O3Y_00885.
  Glycine <=> L-Serine. 5,10-Methylenetetrahydrofolate + Glycine + H2O <=> Tetrahydrofolate + L-Serine (R00945, EC 2.1.2.1). Catalysed by glycine hydroxymethyltransferase: glyA (O3Y_04375), O3Y_14758.

Name of this pathway: Cyanoamino acid metabolism - Vibrio cholerae O1 IEC224
KEGG pathway vci00460
Class: Metabolism > Metabolism of other amino acids
